AGORA2 Bacillus atrophaeus UCMB 5137: Reactions with no subsystem
Organism: Bacillus atrophaeus UCMB 5137
26 reactions and 50 genes.

reaction | equation | compartment | EC | gene rule | PMID
ATPS4: ATP synthase (four protons for one ATP) | ADP [cytosol] + 4 proton [extracellular space] + hydrogenphosphate [cytosol] → ATP [cytosol] + Water [cytosol] + 3 proton [cytosol] | several | 3.6.3.14 | D068_RS17270 and D068_RS17235 and D068_RS17230 and unknown gene and D068_RS17240 and unknown gene and D068_RS17245 and D068_RS17250 and unknown gene | -
CYTBD: cytochrome oxidase bd (ubiquinol-8: 2 protons) | 2 proton [cytosol] + 0.5 O2 [cytosol] + Ubiquinol-8 [cytosol] → Water [cytosol] + 2 proton [extracellular space] + Ubiquinone-8 [cytosol] | several | 1.10.3.14 | ((D068_RS18170 or D068_RS12300 or WP_010790354.1) and (D068_RS12305 or D068_RS18175)) or unknown genes and D068_RS13410 and unknown genes and D068_RS18165 and unknown gene and D068_RS18160 and unknown genes | -
CYTB_B3: menaquinol oxidase (7:2 protons) | 4 proton [cytosol] + Menaquinol 7 [cytosol] + 0.5 O2 [cytosol] → Water [cytosol] + 4 proton [extracellular space] + Menaquinone 7 [cytosol] | several | 1.10.3.12 | D068_RS17875 and D068_RS17865 and D068_RS17860 and D068_RS17870 | -
CYOR3: Cytochrome-c reductase (menaquinol 7: 3 protons) | 2 Ferricytochrome c [cytosol] + proton [cytosol] + Menaquinol 7 [cytosol] ⇌ 2 Ferrocytochrome C [cytosol] + 3 proton [extracellular space] + Menaquinone 7 [cytosol] | several | 1.10.2.2 | D068_RS08855 and D068_RS08865 and D068_RS08860 | -
CYO1b: cytochrome-c oxidase (2 protons) | 2 Ferrocytochrome C + 2 proton + 0.5 O2 → 2 Ferricytochrome c + Water | cytosol | 1.9.3.1 | D068_RS05665 or D068_RS05680 or D068_RS05670 or D068_RS05675 | -
CYOO3: cytochrome-c oxidase (H+/e- = 2) | 2 Ferrocytochrome C [cytosol] + 6 proton [cytosol] + 0.5 O2 [cytosol] → 2 Ferricytochrome c [cytosol] + Water [cytosol] + 4 proton [extracellular space] | several | 1.9.3.1 | D068_RS05665 and D068_RS05675 and D068_RS05680 and D068_RS05670 | -
FDMO: FMNH2-dependent monooxygenase | Reduced FMN + Isethionic acid + O2 → FMN + glycolaldehyde + Water + proton + Sulfite | cytosol | 1.14.14.5 | WP_010788028.1 or D068_RS02605 | -
FDMO2: FMNH2-dependent monooxygenase (methanesulfonate) | Reduced FMN + methanesulfonate + O2 → formaldehyde + FMN + Water + proton + Sulfite | cytosol | 1.14.14.34, 1.14.14.5, 1.14.14. | WP_010788028.1 or D068_RS02605 | -
FDMO3: FMNH2-dependent monooxygenase (ethanesulfonate) | ethanesulfonate + Reduced FMN + O2 → Acetaldehyde + FMN + Water + proton + Sulfite | cytosol | - | WP_010788028.1 or D068_RS02605 | -
FDMO4: FMNH2-dependent monooxygenase (butanesulfonate) | butanesulfonate + Reduced FMN + O2 → Butanal + FMN + Water + proton + Sulfite | cytosol | 1.14.14.5 | WP_010788028.1 or D068_RS02605 | -
FDMO5: FMN-dependent monooxygenase (hexanesulfonate) | Reduced FMN + hexanesulfonate + O2 → FMN + Water + proton + hexanal + Sulfite | cytosol | - | D068_RS02605 or WP_010788028.1 | -
FDMO6: FMNH2-dependent monooxygenase (sulfoacetate) | Reduced FMN + O2 + sulfoacetate → FMN + glyoxylate + Water + proton + Sulfite | cytosol | - | WP_010788028.1 or D068_RS02605 | -
FE2DH: Fe2 NAD oxidoreductase | 2 Fe2+ + proton + Nicotinamide adenine dinucleotide ⇌ 2 Fe3+ + Nicotinamide adenine dinucleotide - reduced | cytosol | - | D068_RS15295 or D068_RS12345 | -
bio1 | 0.0030965 10-Formyltetrahydrofolate + 0.0030965 2-Demethylmenaquinone 8 + 0.0030965 5-Methyltetrahydrofolate + 0.0030965 acyl carrier protein + 0.025011 Peptidoglycan polymer (n subunits) + 0.0030965 Adenosylcobalamin + 0.42793 L-alanine + 0.0030965 S-Adenosyl-L-methionine + 0.2467 L-arginine + 0.20083 L-asparagine + 0.20083 L-aspartate + 40.1102 ATP + 0.0030965 calcium(2+) + 0.0030965 Chloride + 0.010648 cardiolipin (tetraoctadecanoyl, n-C18:0) + 0.010648 cardiolipin (14-methyl-hexadecanoyl, anteiso-C17) + 0.010648 cardiolipin (15-methyl-hexadecanoyl, iso-C17) + 0.0030965 Coenzyme A + 0.0030965 Co2+ + 0.084104 CTP + 0.0030965 Cu2+ + 0.076147 L-cysteine + 0.018137 dATP + 0.013907 dCTP + 0.013907 dGTP + DNA replication + 0.018137 dTTP + 0.0030965 Flavin adenine dinucleotide oxidized + 0.0030965 Fe2+ + 0.0030965 Fe3+ + 0.21909 L-glutamine + 0.21909 L-glutamate + 0.50987 Glycine + 0.001806 glycerol teichoic acid (n=45), linked, unsubstituted + 0.001806 glycerol teichoic acid (n=45), linked, D-ala substituted + 0.001806 glycerol teichoic acid (n=45), linked, glucose substituted + 0.0030965 Reduced glutathione + 0.13541 GTP + 35.5403 Water + 0.079264 L-histidine + 0.2418 L-isoleucine + 0.0030965 potassium + 0.37539 L-leucine + 0.28544 L-lysine + 0.1278 L-methionine + 0.0030965 magnesium + 0.0030965 Mn2+ + 0.0030965 Menaquinone 8 + 0.0030965 Nicotinamide adenine dinucleotide + 0.0030965 Nicotinamide adenine dinucleotide phosphate + 0.010648 phosphatidylethanolamine (dioctadecanoyl, n-C18:0) + 0.010648 Phosphatidylethanolamine (14-methyl-hexadecanoyl, anteiso-C17) + 0.010648 Phosphatidylethanolamine (15-methyl-hexadecanoyl, iso-C17) + 0.010648 Phosphatidylglycerol (dioctadecanoyl, n-C18:0) + 0.010648 Phosphatidylglycerol (14-methyl-hexadecanoyl, anteiso-C17) + 0.010648 Phosphatidylglycerol (15-methyl-hexadecanoyl, iso-C17) + 0.15452 L-phenylalanine + 0.0030965 Protoheme + 0.18435 L-proline + Protein biosynthesis + 0.0030965 Putrescine + 0.0030965 Pyridoxal 5-phosphate + 0.0030965 Ubiquinone-8 + 0.0030965 Riboflavin + RNA transcription + 0.17946 L-serine + 0.0030965 Siroheme + 0.0030965 sulfate + 0.0030965 Spermidine + 0.001885 minor teichoic acid (acetylgalactosamine glucose phosphate, n=30) + 0.001806 teichuronic acid (GlcA + GalNac, 45 repeating unit) + 0.0030965 5,6,7,8-Tetrahydrofolate + 0.0030965 Thiamine diphosphate + 0.21107 L-threonine + 0.047202 L-tryptophan + 0.12068 L-tyrosine + 0.025011 Undecaprenyl diphosphate + 0.001806 UDP-D-glucuronate + 0.090832 UTP + 0.35223 L-valine + 0.0030965 Zinc → 0.025011 Peptidoglycan polymer (n-1 subunits) + 40 ADP + 0.0030965 apoprotein + Produced biomass + 0.0030965 Cobinamide + 0.0030965 5,6-Dimethylbenzimidazole + 40 proton + 39.9969 hydrogenphosphate + 0.48461 Diphosphate | cytosol | - | - | -
FLVRx: flavin reductase (NAD) | proton + Nicotinamide adenine dinucleotide - reduced + Riboflavin → Nicotinamide adenine dinucleotide + Reduced riboflavin | cytosol | 1.5.1.36, 1.5.1.41 | D068_RS09770 | -
FRDOr: ferredoxin oxidoreductase | Reduced ferredoxin + Nicotinamide adenine dinucleotide phosphate ⇌ Oxidized ferredoxin + proton + Nicotinamide adenine dinucleotide phosphate - reduced | cytosol | 1.18.1.2 | WP_010789819.1 | -
HYD1: hydrogenase (ubiquinone-8: 2 protons) | Hydrogen [cytosol] + 2 proton [cytosol] + Ubiquinone-8 [cytosol] → 2 proton [extracellular space] + Ubiquinol-8 [cytosol] | several | 1.12.99.6 | unknown genes and (D068_RS12305 or D068_RS18175) and unknown genes | -
NADH5: NADH dehydrogenase (ubiquinone-8 ) | proton + Nicotinamide adenine dinucleotide - reduced + Ubiquinone-8 → Nicotinamide adenine dinucleotide + Ubiquinol-8 | cytosol | 1.6.5.3 | (WP_010787466.1 or D068_RS14840 or WP_010789824.1 or D068_RS14875 or D068_RS04335 or AAHT65_RS01860 or WP_010788359.1 or WP_010788311.1) or D068_RS10645 | -
NADH9: NADH dehydrogenase (demethylmenaquinone-8 & 0 protons) | 2-Demethylmenaquinone 8 + proton + Nicotinamide adenine dinucleotide - reduced → 2-Demethylmenaquinol 8 + Nicotinamide adenine dinucleotide | cytosol | 1.6.5.3 | (WP_010787466.1 or D068_RS14840 or WP_010789824.1 or D068_RS04335 or D068_RS14875 or AAHT65_RS01860 or WP_010788311.1 or WP_010788359.1) or D068_RS10645 | -
NO3R1: Nitrate reductase (Ubiquinol-8) | 2 proton [cytosol] + Nitrate [cytosol] + Ubiquinol-8 [cytosol] → Water [cytosol] + 2 proton [extracellular space] + Nitrite [cytosol] + Ubiquinone-8 [cytosol] | several | 1.7.99.4 | D068_RS11375 or (D068_RS17460 and D068_RS17465 and D068_RS17470 and D068_RS17455) | -
NTRIR2x: nitrite Reductase (NADH) | 5 proton + 3 Nicotinamide adenine dinucleotide - reduced + Nitrite → 2 Water + 3 Nicotinamide adenine dinucleotide + Ammonium | cytosol | 1.7.1.15 | D068_RS11375 and D068_RS11365 and (D068_RS11380 or D068_RS11370) | -
NTRIR2y: Nitrite reductase (NADP) | 5 proton + 3 Nicotinamide adenine dinucleotide phosphate - reduced + Nitrite → 2 Water + 3 Nicotinamide adenine dinucleotide phosphate + Ammonium | cytosol | 1.7.1.4 | (D068_RS11380 or D068_RS11370) or D068_RS11365 | -
SNG3PQOR: sn-glycerol 3-phosphate:quinone oxidoreductase | Glycerol 3-phosphate + Chinone ⇌ Dihydroxyacetone phosphate + Hydroquinone | cytosol | - | WP_010789072.1 or WP_003327831.1 | -
CYTBD2: cytochrome oxidase bd (menaquinol-8: 2 protons) | 2 proton [cytosol] + Menaquinol 8 [cytosol] + 0.5 O2 [cytosol] → Water [cytosol] + 2 proton [extracellular space] + Menaquinone 8 [cytosol] | several | 1.10.3.12 | (D068_RS18175 or D068_RS12305) or (D068_RS18170 or D068_RS12300 or WP_010790354.1) or D068_RS13410 | -
NADH10: NADH dehydrogenase (menaquinone-8 & 0 protons) | proton + Menaquinone 8 + Nicotinamide adenine dinucleotide - reduced → Menaquinol 8 + Nicotinamide adenine dinucleotide | cytosol | 1.6.5.3 | (WP_010788311.1 or WP_010788359.1 or AAHT65_RS01860 or D068_RS04335 or D068_RS14875 or D068_RS14840 or WP_010789824.1 or WP_010787466.1) or D068_RS10645 | -
NO3R2: Nitrate reductase (Menaquinol-8) | 2 proton [cytosol] + Menaquinol 8 [cytosol] + Nitrate [cytosol] → Water [cytosol] + 2 proton [extracellular space] + Menaquinone 8 [cytosol] + Nitrite [cytosol] | several | 1.7.99.4 | (D068_RS11380 or D068_RS11370) or D068_RS11375 or (D068_RS17460 and D068_RS17465 and D068_RS17470 and D068_RS17455) | -